Path2Models BMID000000140613: Tyrosine metabolism
Organism: Haemophilus parasuis serovar 5 (strain SH0165)
3 reactions and 2 genes.
The model assigns no subsystems; reactions are grouped by the KEGG pathway of their KEGG reaction, so a group may be only a fragment of its pathway. Arrows are two-way because the pipeline did not curate directions.

1. L-tyrosine:2-oxoglutarate aminotransferase (MNXR32524_i), EC 2.6.1.1, 2.6.1.5, 2.6.1.57, 2.6.1.9
   2-oxoglutarate + L-tyrosine zwitterion <-> 3-(4-hydroxyphenyl)pyruvate + L-glutamate  (intracellular)
   Genes: HAPS_0403 or HAPS_0351
   KEGG R00734

2. L-Tyrosine:oxygen oxidoreductase (deaminating) (MNXR14134_i), EC 1.4.3.2
   H(+) + H2O + dioxygen + L-tyrosine zwitterion <-> H(+) + NH4(+) + 3-(4-hydroxyphenyl)pyruvate + hydrogen peroxide  (intracellular)
   Genes: HAPS_0351 or HAPS_0403
   KEGG R00729

3. L-tyrosine:pyruvate aminotransferase (MNXR18726_i), EC 2.6.1.58
   pyruvate + L-tyrosine zwitterion <-> 3-(4-hydroxyphenyl)pyruvate + L-alanine zwitterion  (intracellular)
   Genes: HAPS_0351 or HAPS_0403
   KEGG R09254

Genes: HAPS_0403, HAPS_0351